434924.5 (emmamglass/PATHGENN): Phenylalanine metabolism
Organism: Coxiella burnetii CbuK_Q154
8 reactions and 10 genes.
The model file names no subsystems; reactions are grouped by the subsystem or pathway that their identifiers have in BiGG, VMH, KEGG or MetaCyc, so a group may be only a fragment of its pathway.
Gene identifiers with a prefix, such as cbc:CbuK_1262, appear to be sequence matches in KEGG and can belong to other species.

- (3S)-3-Hydroxyadipyl-CoA + NAD <=> 3-Oxoadipyl-CoA + NADH + H+ in the cytosol. 3-Hydroxyadipyl-Coa Dehydrogenase (EC 1.1.1.157, 1.1.1.35), encoded by cbc:CbuK_1262.
- (3S)-3-Hydroxyadipyl-CoA <=> H2O + 5-Carboxy-2-pentenoyl-CoA in the cytosol. 2,3-Dehydroadipyl-Coa Hydratase (EC 4.2.1.17), encoded by cbc:CbuK_1262 or tmc:LMI_2021.
- Hippurate + H2O <=> Glycine + Benzoate in the cytosol. N-Benzoylglycine amidohydrolase (EC 3.5.1.32), encoded by bgp:BGL_2c12970 or ctes:O987_25490.
- L-Glutamate + Phenylpyruvate <=> 2-Oxoglutarate + L-Phenylalanine in the cytosol. Phenylalanine Transaminase (EC 2.6.1.1, 2.6.1.5, 2.6.1.57), encoded by cbd:CBUD_1545.
- 2-Phenylacetamide + H2O + H+ <=> NH3 + PACT in the cytosol. 2-phenylacetamide amidohydrolase (EC 3.5.1.4), encoded by lagg:B0E33_10030.
- PACT + ATP + CoA => Phenylacetyl-CoA + PPi + AMP + 2 H+ in the cytosol. Phenylacetate-Coa Ligase (EC 6.2.1.30), encoded by dalk:DSCA_28400 or dwd:DSCW_47150.
- NADPH + O2 + H+ + Phenylacetyl-CoA => 2-(1,2-Epoxy-1,2-dihydrophenyl)acetyl-CoA + H2O + NADP in the cytosol. Phenylacetyl-Coa:Oxygen Oxidoreductase (1,2-Epoxidizing) (EC 1.14.13.149), encoded by sth:STH2483.
- Caffeoyl-CoA + S-Adenosyl-L-methionine <=> Feruloyl-CoA + S-Adenosyl-homocysteine + H+ in the cytosol. Caffeoyl-CoA O-methyltransferase (EC 2.1.1.104), encoded by npu:Npun_R3683.